AGORA2 Escherichia coli LCT EC106: Transport, periplasmatic (part 5 of 5)
Organism: Escherichia coli LCT EC106
1137 reactions.

921. SKF 96990 Glucuronide diffusion extracellular to periplasm
   SKF 96990 Glucuronide [extracellular space] <-> SKF 96990 Glucuronide [periplasm]

922. Glucuronate transport in via proton symport SKF 96990 Glucuronide, periplasmatic
   proton [periplasm] + SKF 96990 Glucuronide [periplasm] -> proton [cytosol] + SKF 96990 Glucuronide [cytosol]

923. beta-glucuronidase reaction product export SKF 96990, periplasmatic
   SKF 96990 [cytosol] -> SKF 96990 [periplasm]

924. SKF 96990 diffusion extracellular to periplasm
   SKF 96990 [extracellular space] <-> SKF 96990 [periplasm]

925. SKF 89124 Glucuronide diffusion extracellular to periplasm
   SKF 89124 Glucuronide [extracellular space] <-> SKF 89124 Glucuronide [periplasm]

926. Glucuronate transport in via proton symport SKF 89124 Glucuronide, periplasmatic
   proton [periplasm] + SKF 89124 Glucuronide [periplasm] -> proton [cytosol] + SKF 89124 Glucuronide [cytosol]

927. beta-glucuronidase reaction product export Hydroxy Ropinirole, periplasmatic
   Hydroxy Ropinirole [cytosol] -> Hydroxy Ropinirole [periplasm]

928. Hydroxy Ropinirole diffusion extracellular to periplasm
   Hydroxy Ropinirole [extracellular space] <-> Hydroxy Ropinirole [periplasm]

929. rosuvastatin-glucuronide diffusion extracellular to periplasm
   rosuvastatin-glucuronide [extracellular space] <-> rosuvastatin-glucuronide [periplasm]

930. Glucuronate transport in via proton symport rosuvastatin-glucuronide, periplasmatic
   proton [periplasm] + rosuvastatin-glucuronide [periplasm] -> proton [cytosol] + rosuvastatin-glucuronide [cytosol]

931. beta-glucuronidase reaction product export rosuvastatin, periplasmatic
   rosuvastatin [cytosol] -> rosuvastatin [periplasm]

932. rosuvastatin diffusion extracellular to periplasm
   rosuvastatin [extracellular space] <-> rosuvastatin [periplasm]

933. R-6-Hydroxywarfarin Glucuronate diffusion extracellular to periplasm
   R-6-Hydroxywarfarin Glucuronate [extracellular space] <-> R-6-Hydroxywarfarin Glucuronate [periplasm]

934. Glucuronate transport in via proton symport R-6-Hydroxywarfarin Glucuronate, periplasmatic
   R-6-Hydroxywarfarin Glucuronate [periplasm] + proton [periplasm] -> R-6-Hydroxywarfarin Glucuronate [cytosol] + proton [cytosol]

935. beta-glucuronidase reaction product export R-6-Hydroxywarfarin, periplasmatic
   R-6-Hydroxywarfarin [cytosol] -> R-6-Hydroxywarfarin [periplasm]

936. R-6-Hydroxywarfarin diffusion extracellular to periplasm
   R-6-Hydroxywarfarin [extracellular space] <-> R-6-Hydroxywarfarin [periplasm]

937. R-7-Hydroxy Warfarin Glucuronate diffusion extracellular to periplasm
   R-7-Hydroxy Warfarin Glucuronate [extracellular space] <-> R-7-Hydroxy Warfarin Glucuronate [periplasm]

938. Glucuronate transport in via proton symport R-7-Hydroxy Warfarin Glucuronate, periplasmatic
   R-7-Hydroxy Warfarin Glucuronate [periplasm] + proton [periplasm] -> R-7-Hydroxy Warfarin Glucuronate [cytosol] + proton [cytosol]

939. beta-glucuronidase reaction product export R-7-Hydroxywarfarin, periplasmatic
   R-7-Hydroxywarfarin [cytosol] -> R-7-Hydroxywarfarin [periplasm]

940. R-7-Hydroxywarfarin diffusion extracellular to periplasm
   R-7-Hydroxywarfarin [extracellular space] <-> R-7-Hydroxywarfarin [periplasm]

941. R-8-Hydroxywarfarin Glucuronate diffusion extracellular to periplasm
   R-8-Hydroxywarfarin Glucuronate [extracellular space] <-> R-8-Hydroxywarfarin Glucuronate [periplasm]

942. Glucuronate transport in via proton symport R-8-Hydroxywarfarin Glucuronate, periplasmatic
   R-8-Hydroxywarfarin Glucuronate [periplasm] + proton [periplasm] -> R-8-Hydroxywarfarin Glucuronate [cytosol] + proton [cytosol]

943. beta-glucuronidase reaction product export R-8-Hydroxywarfarin, periplasmatic
   R-8-Hydroxywarfarin [cytosol] -> R-8-Hydroxywarfarin [periplasm]

944. R-8-Hydroxywarfarin diffusion extracellular to periplasm
   R-8-Hydroxywarfarin [extracellular space] <-> R-8-Hydroxywarfarin [periplasm]

945. Salicin diffusion extracellular to periplasm
   Salicin [extracellular space] <-> Salicin [periplasm]

946. salicin transport via PEP:Pyr PTS, periplasmatic
   Phosphoenolpyruvate [cytosol] + Salicin [periplasm] -> Pyruvate [cytosol] + Salicin 6-phosphate [cytosol]

947. D-glucitol diffusion extracellular to periplasm
   D-glucitol [extracellular space] <-> D-glucitol [periplasm]

948. D sorbitol transport via PEPPyr PTS, periplasmatic
   Phosphoenolpyruvate [cytosol] + D-glucitol [periplasm] -> Pyruvate [cytosol] + D-Sorbitol 6-phosphate [cytosol]

949. beta-glucuronidase reaction product export Sb-611855 (Intermediate Of M3), periplasmatic
   Sb-611855 (Intermediate Of M3) [cytosol] -> Sb-611855 (Intermediate Of M3) [periplasm]

950. Sb-611855 (Intermediate Of M3) diffusion extracellular to periplasm
   Sb-611855 (Intermediate Of M3) [extracellular space] <-> Sb-611855 (Intermediate Of M3) [periplasm]

951. beta-glucuronidase reaction product export Sb_Y (Intermediate Of M4), periplasmatic
   Sb_Y (Intermediate Of M4) [cytosol] -> Sb_Y (Intermediate Of M4) [periplasm]

952. Sb_Y (Intermediate Of M4) diffusion extracellular to periplasm
   Sb_Y (Intermediate Of M4) [extracellular space] <-> Sb_Y (Intermediate Of M4) [periplasm]

953. SCH 488128 diffusion extracellular to periplasm
   SCH 488128 [extracellular space] <-> SCH 488128 [periplasm]

954. Glucuronate transport in via proton symport SCH 488128, periplasmatic
   proton [periplasm] + SCH 488128 [periplasm] -> proton [cytosol] + SCH 488128 [cytosol]

955. SCH 57871 Glucuronide diffusion extracellular to periplasm
   SCH 57871 Glucuronide [extracellular space] <-> SCH 57871 Glucuronide [periplasm]

956. Glucuronate transport in via proton symport SCH 57871 Glucuronide, periplasmatic
   proton [periplasm] + SCH 57871 Glucuronide [periplasm] -> proton [cytosol] + SCH 57871 Glucuronide [cytosol]

957. beta-glucuronidase reaction product export SCH 57871, periplasmatic
   SCH 57871 [cytosol] -> SCH 57871 [periplasm]

958. SCH 57871 diffusion extracellular to periplasm
   SCH 57871 [extracellular space] <-> SCH 57871 [periplasm]

959. selenite diffusion extracellular to periplasm
   selenite [extracellular space] <-> selenite [periplasm]

960. selenate diffusion extracellular to periplasm
   selenate [extracellular space] <-> selenate [periplasm]

961. D-serine diffusion extracellular to periplasm
   D-serine [extracellular space] <-> D-serine [periplasm]

962. d_Serine transport via proton symport, periplasmatic
   proton [periplasm] + D-serine [periplasm] <-> proton [cytosol] + D-serine [cytosol]

963. L-serine diffusion extracellular to periplasm
   L-serine [extracellular space] <-> L-serine [periplasm]

964. Major Facilitator (Mfs) Tcdb:2.A.18.8.1, periplasmatic
   proton [periplasm] + L-serine [periplasm] -> proton [cytosol] + L-serine [cytosol]

965. Major Facilitator (Mfs) Tcdb:2.A.1.44.1, periplasmatic
   L-serine [periplasm] <-> L-serine [cytosol]

966. Nw 1689 Acyl Glucuronide diffusion extracellular to periplasm
   Nw 1689 Acyl Glucuronide [extracellular space] <-> Nw 1689 Acyl Glucuronide [periplasm]

967. Glucuronate transport in via proton symport Nw 1689 Acyl Glucuronide, periplasmatic
   proton [periplasm] + Nw 1689 Acyl Glucuronide [periplasm] -> proton [cytosol] + Nw 1689 Acyl Glucuronide [cytosol]

968. beta-glucuronidase reaction product export Nw 1689 (N-Dealkylated Safinamide), periplasmatic
   Nw 1689 (N-Dealkylated Safinamide) [cytosol] -> Nw 1689 (N-Dealkylated Safinamide) [periplasm]

969. Nw 1689 (N-Dealkylated Safinamide) diffusion extracellular to periplasm
   Nw 1689 (N-Dealkylated Safinamide) [extracellular space] <-> Nw 1689 (N-Dealkylated Safinamide) [periplasm]

970. Sulfathiazole Glucuronide diffusion extracellular to periplasm
   Sulfathiazole Glucuronide [extracellular space] <-> Sulfathiazole Glucuronide [periplasm]

971. Glucuronate transport in via proton symport Sulfathiazole Glucuronide, periplasmatic
   proton [periplasm] + Sulfathiazole Glucuronide [periplasm] -> proton [cytosol] + Sulfathiazole Glucuronide [cytosol]

972. beta-glucuronidase reaction product export Sulfathiazole, periplasmatic
   Sulfathiazole [cytosol] -> Sulfathiazole [periplasm]

973. Sulfathiazole diffusion extracellular to periplasm
   Sulfathiazole [extracellular space] <-> Sulfathiazole [periplasm]

974. Siroheme diffusion extracellular to periplasm
   Siroheme [extracellular space] <-> Siroheme [periplasm]

975. Siroheme transport via ABC system, periplasmatic
   ATP [cytosol] + Water [cytosol] + Siroheme [periplasm] -> ADP [cytosol] + proton [cytosol] + hydrogenphosphate [cytosol] + Siroheme [cytosol]

976. simvastatin-acyl-glucuronide diffusion extracellular to periplasm
   simvastatin-acyl-glucuronide [extracellular space] <-> simvastatin-acyl-glucuronide [periplasm]

977. Glucuronate transport in via proton symport simvastatin-acyl-glucuronide, periplasmatic
   proton [periplasm] + simvastatin-acyl-glucuronide [periplasm] -> proton [cytosol] + simvastatin-acyl-glucuronide [cytosol]

978. 2-Sulfamoylacetylphenol Glucuronide diffusion extracellular to periplasm
   2-Sulfamoylacetylphenol Glucuronide [extracellular space] <-> 2-Sulfamoylacetylphenol Glucuronide [periplasm]

979. Glucuronate transport in via proton symport 2-Sulfamoylacetylphenol Glucuronide, periplasmatic
   proton [periplasm] + 2-Sulfamoylacetylphenol Glucuronide [periplasm] -> proton [cytosol] + 2-Sulfamoylacetylphenol Glucuronide [cytosol]

980. beta-glucuronidase reaction product export 2-Sulfamoylacetylphenol, periplasmatic
   2-Sulfamoylacetylphenol [cytosol] -> 2-Sulfamoylacetylphenol [periplasm]

981. 2-Sulfamoylacetylphenol diffusion extracellular to periplasm
   2-Sulfamoylacetylphenol [extracellular space] <-> 2-Sulfamoylacetylphenol [periplasm]

982. beta-glucuronidase reaction product export simvastatin dihydroxy acid form, periplasmatic
   simvastatin dihydroxy acid form [cytosol] -> simvastatin dihydroxy acid form [periplasm]

983. simvastatin dihydroxy acid form diffusion extracellular to periplasm
   simvastatin dihydroxy acid form [extracellular space] <-> simvastatin dihydroxy acid form [periplasm]

984. SN38 glucuronide diffusion extracellular to periplasm
   SN38 glucuronide [extracellular space] <-> SN38 glucuronide [periplasm]

985. Glucuronate transport in via proton symport SN38 glucuronide, periplasmatic
   proton [periplasm] + SN38 glucuronide [periplasm] -> proton [cytosol] + SN38 glucuronide [cytosol]

986. beta-glucuronidase reaction product export SN-38 (active metabolite of irinotecan), periplasmatic
   SN-38 [cytosol] -> SN-38 [periplasm]

987. SN-38 diffusion extracellular to periplasm
   SN-38 [extracellular space] <-> SN-38 [periplasm]

988. sulfate diffusion extracellular to periplasm
   sulfate [extracellular space] <-> sulfate [periplasm]

989. sulfate transport in via proton symport, periplasmatic
   proton [periplasm] + sulfate [periplasm] <-> proton [cytosol] + sulfate [cytosol]

990. sulfate transport via ABC system, periplasmatic, EC 3.6.3.25
   ATP [cytosol] + Water [cytosol] + sulfate [periplasm] -> ADP [cytosol] + proton [cytosol] + hydrogenphosphate [cytosol] + sulfate [cytosol]

991. Spermidine diffusion extracellular to periplasm
   Spermidine [extracellular space] <-> Spermidine [periplasm]

992. spermidine transport via ABC system, periplasmatic, EC 3.6.3.31
   ATP [cytosol] + Water [cytosol] + Spermidine [periplasm] -> ADP [cytosol] + proton [cytosol] + hydrogenphosphate [cytosol] + Spermidine [cytosol]

993. Sulfinpyrazone Glucuronide diffusion extracellular to periplasm
   Sulfinpyrazone Glucuronide [extracellular space] <-> Sulfinpyrazone Glucuronide [periplasm]

994. Glucuronate transport in via proton symport Sulfinpyrazone Glucuronide, periplasmatic
   proton [periplasm] + Sulfinpyrazone Glucuronide [periplasm] -> proton [cytosol] + Sulfinpyrazone Glucuronide [cytosol]

995. Sulfinpyrazone Sulfone Glucuronide diffusion extracellular to periplasm
   Sulfinpyrazone Sulfone Glucuronide [extracellular space] <-> Sulfinpyrazone Sulfone Glucuronide [periplasm]

996. Glucuronate transport in via proton symport Sulfinpyrazone Sulfone Glucuronide, periplasmatic
   proton [periplasm] + Sulfinpyrazone Sulfone Glucuronide [periplasm] -> proton [cytosol] + Sulfinpyrazone Sulfone Glucuronide [cytosol]

997. beta-glucuronidase reaction product export Sulfinpyrazone Sulfone, periplasmatic
   Sulfinpyrazone Sulfone [cytosol] -> Sulfinpyrazone Sulfone [periplasm]

998. Sulfinpyrazone Sulfone diffusion extracellular to periplasm
   Sulfinpyrazone Sulfone [extracellular space] <-> Sulfinpyrazone Sulfone [periplasm]

999. beta-glucuronidase reaction product export Sulfinpyrazone, periplasmatic
   Sulfinpyrazone [cytosol] -> Sulfinpyrazone [periplasm]

1000. Sulfinpyrazone diffusion extracellular to periplasm
   Sulfinpyrazone [extracellular space] <-> Sulfinpyrazone [periplasm]

1001. Sitagliptin M3 (Ether Glucuronide Conjugate Of A Hydroxylated Derivative) diffusion extracellular to periplasm
   Sitagliptin M3 (Ether Glucuronide Conjugate Of A Hydroxylated Derivative) [extracellular space] <-> Sitagliptin M3 (Ether Glucuronide Conjugate Of A Hydroxylated Derivative) [periplasm]

1002. Glucuronate transport in via proton symport Sitagliptin M3 (Ether Glucuronide Conjugate Of A Hydroxylated Derivative), periplasm... <Preview truncated at 128 characters>
   proton [periplasm] + Sitagliptin M3 (Ether Glucuronide Conjugate Of A Hydroxylated Derivative) [periplasm] -> proton [cytosol] + Sitagliptin M3 (Ether Glucuronide Conjugate Of A Hydroxylated Derivative) [cytosol]

1003. Sitagliptin M4 (N-Carbomyl Glucuronide Conjugate) diffusion extracellular to periplasm
   Sitagliptin M4 (N-Carbomyl Glucuronide Conjugate) [extracellular space] <-> Sitagliptin M4 (N-Carbomyl Glucuronide Conjugate) [periplasm]

1004. Glucuronate transport in via proton symport Sitagliptin M4 (N-Carbomyl Glucuronide Conjugate), periplasmatic
   proton [periplasm] + Sitagliptin M4 (N-Carbomyl Glucuronide Conjugate) [periplasm] -> proton [cytosol] + Sitagliptin M4 (N-Carbomyl Glucuronide Conjugate) [cytosol]

1005. beta-glucuronidase reaction product export Sitagliptin, periplasmatic
   Sitagliptin [cytosol] -> Sitagliptin [periplasm]

1006. Sitagliptin diffusion extracellular to periplasm
   Sitagliptin [extracellular space] <-> Sitagliptin [periplasm]

1007. Stachyose diffusion extracellular to periplasm
   Stachyose [extracellular space] <-> Stachyose [periplasm]

1008. stachyose transport via ABC system (import), periplasmatic
   ATP [cytosol] + Water [cytosol] + Stachyose [periplasm] -> ADP [cytosol] + proton [cytosol] + hydrogenphosphate [cytosol] + Stachyose [cytosol]

1009. Sucrose diffusion extracellular to periplasm
   Sucrose [extracellular space] <-> Sucrose [periplasm]

1010. sucrose transport via PEP:Pyr PTS, periplasmatic
   Phosphoenolpyruvate [cytosol] + Sucrose [periplasm] -> Pyruvate [cytosol] + Sucrose 6-phosphate [cytosol]

1011. sulfoacetate diffusion extracellular to periplasm
   sulfoacetate [extracellular space] <-> sulfoacetate [periplasm]

1012. sulfoacetate transport via ABC system, periplasmatic
   ATP [cytosol] + Water [cytosol] + sulfoacetate [periplasm] -> ADP [cytosol] + proton [cytosol] + hydrogenphosphate [cytosol] + sulfoacetate [cytosol]

1013. S-4-Hydroxywarfarin Glucuronate diffusion extracellular to periplasm
   S-4-Hydroxywarfarin Glucuronate [extracellular space] <-> S-4-Hydroxywarfarin Glucuronate [periplasm]

1014. Glucuronate transport in via proton symport S-4-Hydroxywarfarin Glucuronate, periplasmatic
   S-4-Hydroxywarfarin Glucuronate [periplasm] + proton [periplasm] -> S-4-Hydroxywarfarin Glucuronate [cytosol] + proton [cytosol]

1015. beta-glucuronidase reaction product export S-4-Hydroxywarfarin, periplasmatic
   S-4-Hydroxywarfarin [cytosol] -> S-4-Hydroxywarfarin [periplasm]

1016. S-4-Hydroxywarfarin diffusion extracellular to periplasm
   S-4-Hydroxywarfarin [extracellular space] <-> S-4-Hydroxywarfarin [periplasm]

1017. S-6-Hydroxywarfarin Glucuronate diffusion extracellular to periplasm
   S-6-Hydroxywarfarin Glucuronate [extracellular space] <-> S-6-Hydroxywarfarin Glucuronate [periplasm]

1018. Glucuronate transport in via proton symport S-6-Hydroxywarfarin Glucuronate, periplasmatic
   S-6-Hydroxywarfarin Glucuronate [periplasm] + proton [periplasm] -> S-6-Hydroxywarfarin Glucuronate [cytosol] + proton [cytosol]

1019. beta-glucuronidase reaction product export S-6-Hydroxywarfarin, periplasmatic
   S-6-Hydroxywarfarin [cytosol] -> S-6-Hydroxywarfarin [periplasm]

1020. S-6-Hydroxywarfarin diffusion extracellular to periplasm
   S-6-Hydroxywarfarin [extracellular space] <-> S-6-Hydroxywarfarin [periplasm]

1021. D-Tagaturonate diffusion extracellular to periplasm
   D-Tagaturonate [extracellular space] <-> D-Tagaturonate [periplasm]

1022. D-Tagaturonate transport via ABC system, periplasmatic
   ATP [cytosol] + Water [cytosol] + D-Tagaturonate [periplasm] -> ADP [cytosol] + proton [cytosol] + hydrogenphosphate [cytosol] + D-Tagaturonate [cytosol]

1023. N-(2-Methyl-3-Chlorophenyl)-Anthranilic Acid diffusion extracellular to periplasm
   N-(2-Methyl-3-Chlorophenyl)-Anthranilic Acid [extracellular space] <-> N-(2-Methyl-3-Chlorophenyl)-Anthranilic Acid [periplasm]

1024. Glucuronate transport in via proton symport N-(2-Methyl-3-Chlorophenyl)-Anthranilic Acid, periplasmatic
   proton [periplasm] + N-(2-Methyl-3-Chlorophenyl)-Anthranilic Acid [periplasm] -> proton [cytosol] + N-(2-Methyl-3-Chlorophenyl)-Anthranilic Acid [cytosol]

1025. Taurine diffusion extracellular to periplasm
   Taurine [extracellular space] <-> Taurine [periplasm]

1026. taurine transport via ABC system, periplasmatic, EC 3.6.3.36
   ATP [cytosol] + Water [cytosol] + Taurine [periplasm] -> ADP [cytosol] + proton [cytosol] + hydrogenphosphate [cytosol] + Taurine [cytosol]

1027. Taurocholate diffusion extracellular to periplasm
   taurocholate [extracellular space] <-> taurocholate [periplasm]

1028. taurochenodeoxycholate diffusion extracellular to periplasm
   taurochenodeoxycholate [extracellular space] <-> taurochenodeoxycholate [periplasm]

1029. Taurodeoxycholic acid diffusion extracellular to periplasm
   Taurodeoxycholic acid [extracellular space] <-> Taurodeoxycholic acid [periplasm]

1030. Troglitazone Glucuronide diffusion extracellular to periplasm
   Troglitazone Glucuronide [extracellular space] <-> Troglitazone Glucuronide [periplasm]

1031. Glucuronate transport in via proton symport Troglitazone Glucuronide, periplasmatic
   proton [periplasm] + Troglitazone Glucuronide [periplasm] -> proton [cytosol] + Troglitazone Glucuronide [cytosol]

1032. beta-glucuronidase reaction product export Troglitazone, periplasmatic
   Troglitazone [cytosol] -> Troglitazone [periplasm]

1033. Troglitazone diffusion extracellular to periplasm
   Troglitazone [extracellular space] <-> Troglitazone [periplasm]

1034. Tetrahydrofolate secretion, periplasmatic
   5,6,7,8-Tetrahydrofolate [cytosol] -> 5,6,7,8-Tetrahydrofolate [periplasm]

1035. 5,6,7,8-Tetrahydrofolate diffusion extracellular to periplasm
   5,6,7,8-Tetrahydrofolate [extracellular space] <-> 5,6,7,8-Tetrahydrofolate [periplasm]

1036. Thiamin diffusion extracellular to periplasm
   Thiamin [extracellular space] <-> Thiamin [periplasm]

1037. thiamine transport via ABC system, periplasmatic
   ATP [cytosol] + Water [cytosol] + Thiamin [periplasm] -> ADP [cytosol] + proton [cytosol] + hydrogenphosphate [cytosol] + Thiamin [cytosol]

1038. Thiamine Transport in via Proton Antiport, periplasmatic
   proton [cytosol] + Thiamin [periplasm] <-> proton [periplasm] + Thiamin [cytosol]

1039. L-threonine diffusion extracellular to periplasm
   L-threonine [extracellular space] <-> L-threonine [periplasm]

1040. L-threonine reversible transport via proton symport, periplasmatic
   proton [periplasm] + L-threonine [periplasm] <-> proton [cytosol] + L-threonine [cytosol]

1041. beta-glucuronidase reaction product export thiomethyl-sulphoxide-conjugate-acetaminophen, periplasmatic
   thiomethyl-sulphoxide-conjugate-acetaminophen [cytosol] -> thiomethyl-sulphoxide-conjugate-acetaminophen [periplasm]

1042. thiomethyl-sulphoxide-conjugate-acetaminophen diffusion extracellular to periplasm
   thiomethyl-sulphoxide-conjugate-acetaminophen [extracellular space] <-> thiomethyl-sulphoxide-conjugate-acetaminophen [periplasm]

1043. Thymidine diffusion extracellular to periplasm
   Thymidine [extracellular space] <-> Thymidine [periplasm]

1044. Thymidine Transport in via Proton Symport Reversible, periplasmatic
   proton [periplasm] + Thymidine [periplasm] <-> proton [cytosol] + Thymidine [cytosol]

1045. beta-glucuronidase reaction product export Tolfenamic Acid 1A, periplasmatic
   Tolfenamic Acid 1A [cytosol] -> Tolfenamic Acid 1A [periplasm]

1046. Tolfenamic Acid 1A diffusion extracellular to periplasm
   Tolfenamic Acid 1A [extracellular space] <-> Tolfenamic Acid 1A [periplasm]

1047. beta-glucuronidase reaction product export Tolfenamic Acid 1B, periplasmatic
   Tolfenamic Acid 1B [cytosol] -> Tolfenamic Acid 1B [periplasm]

1048. Tolfenamic Acid 1B diffusion extracellular to periplasm
   Tolfenamic Acid 1B [extracellular space] <-> Tolfenamic Acid 1B [periplasm]

1049. beta-glucuronidase reaction product export Tolfenamic Acid 1X, periplasmatic
   Tolfenamic Acid 1X [cytosol] -> Tolfenamic Acid 1X [periplasm]

1050. Tolfenamic Acid 1X diffusion extracellular to periplasm
   Tolfenamic Acid 1X [extracellular space] <-> Tolfenamic Acid 1X [periplasm]

1051. beta-glucuronidase reaction product export Tolfenamic Acid 2A, periplasmatic
   Tolfenamic Acid 2A [cytosol] -> Tolfenamic Acid 2A [periplasm]

1052. Tolfenamic Acid 2A diffusion extracellular to periplasm
   Tolfenamic Acid 2A [extracellular space] <-> Tolfenamic Acid 2A [periplasm]

1053. beta-glucuronidase reaction product export Tolfenamic Acid 2, periplasmatic
   Tolfenamic Acid 2 [cytosol] -> Tolfenamic Acid 2 [periplasm]

1054. Tolfenamic Acid 2 diffusion extracellular to periplasm
   Tolfenamic Acid 2 [extracellular space] <-> Tolfenamic Acid 2 [periplasm]

1055. beta-glucuronidase reaction product export Tolfenamic Acid 3, periplasmatic
   Tolfenamic Acid 3 [cytosol] -> Tolfenamic Acid 3 [periplasm]

1056. Tolfenamic Acid 3 diffusion extracellular to periplasm
   Tolfenamic Acid 3 [extracellular space] <-> Tolfenamic Acid 3 [periplasm]

1057. beta-glucuronidase reaction product export Tolfenamic Acid 4, periplasmatic
   Tolfenamic Acid 4 [cytosol] -> Tolfenamic Acid 4 [periplasm]

1058. Tolfenamic Acid 4 diffusion extracellular to periplasm
   Tolfenamic Acid 4 [extracellular space] <-> Tolfenamic Acid 4 [periplasm]

1059. N-(2-Hydroxymethyl-3-Chlorophenyl)-Anthranilic Acid  diffusion extracellular to periplasm
   N-(2-Hydroxymethyl-3-Chlorophenyl)-Anthranilic Acid [extracellular space] <-> N-(2-Hydroxymethyl-3-Chlorophenyl)-Anthranilic Acid [periplasm]

1060. Glucuronate transport in via proton symport N-(2-Hydroxymethyl-3-Chlorophenyl)-Anthranilic Acid, periplasmatic
   proton [periplasm] + N-(2-Hydroxymethyl-3-Chlorophenyl)-Anthranilic Acid [periplasm] -> proton [cytosol] + N-(2-Hydroxymethyl-3-Chlorophenyl)-Anthranilic Acid [cytosol]

1061. N-(2-Hydroxymethyl-3-Chloro-4-Hydroxyphenyl)-Anthranilic Acid  diffusion extracellular to periplasm
   N-(2-Hydroxymethyl-3-Chloro-4-Hydroxyphenyl)-Anthranilic Acid [extracellular space] <-> N-(2-Hydroxymethyl-3-Chloro-4-Hydroxyphenyl)-Anthranilic Acid [periplasm]

1062. Glucuronate transport in via proton symport N-(2-Hydroxymethyl-3-Chloro-4-Hydroxyphenyl)-Anthranilic Acid, periplasmatic
   proton [periplasm] + N-(2-Hydroxymethyl-3-Chloro-4-Hydroxyphenyl)-Anthranilic Acid [periplasm] -> proton [cytosol] + N-(2-Hydroxymethyl-3-Chloro-4-Hydroxyphenyl)-Anthranilic Acid [cytosol]

1063. N-(2-Formyl-3-Chlorophenyl) Anthranilic Acid  diffusion extracellular to periplasm
   N-(2-Formyl-3-Chlorophenyl) Anthranilic Acid [extracellular space] <-> N-(2-Formyl-3-Chlorophenyl) Anthranilic Acid [periplasm]

1064. Glucuronate transport in via proton symport N-(2-Formyl-3-Chlorophenyl) Anthranilic Acid, periplasmatic
   proton [periplasm] + N-(2-Formyl-3-Chlorophenyl) Anthranilic Acid [periplasm] -> proton [cytosol] + N-(2-Formyl-3-Chlorophenyl) Anthranilic Acid [cytosol]

1065. Tolfenamic Acid M4A diffusion extracellular to periplasm
   Tolfenamic Acid M4A [extracellular space] <-> Tolfenamic Acid M4A [periplasm]

1066. Glucuronate transport in via proton symport Tolfenamic Acid M4A, periplasmatic
   proton [periplasm] + Tolfenamic Acid M4A [periplasm] -> proton [cytosol] + Tolfenamic Acid M4A [cytosol]

1067. N-(2-Methyl-3- Chloro-4-Hydroxyphenyl)-Anthranilic Acid  diffusion extracellular to periplasm
   N-(2-Methyl-3- Chloro-4-Hydroxyphenyl)-Anthranilic Acid [extracellular space] <-> N-(2-Methyl-3- Chloro-4-Hydroxyphenyl)-Anthranilic Acid [periplasm]

1068. Glucuronate transport in via proton symport N-(2-Methyl-3- Chloro-4-Hydroxyphenyl)-Anthranilic Acid, periplasmatic
   proton [periplasm] + N-(2-Methyl-3- Chloro-4-Hydroxyphenyl)-Anthranilic Acid [periplasm] -> proton [cytosol] + N-(2-Methyl-3- Chloro-4-Hydroxyphenyl)-Anthranilic Acid [cytosol]

1069. Tolfenamic Acid M5A diffusion extracellular to periplasm
   Tolfenamic Acid M5A [extracellular space] <-> Tolfenamic Acid M5A [periplasm]

1070. Glucuronate transport in via proton symport Tolfenamic Acid M5A, periplasmatic
   proton [periplasm] + Tolfenamic Acid M5A [periplasm] -> proton [cytosol] + Tolfenamic Acid M5A [cytosol]

1071. Tolfenamic Acid M5B diffusion extracellular to periplasm
   Tolfenamic Acid M5B [extracellular space] <-> Tolfenamic Acid M5B [periplasm]

1072. Glucuronate transport in via proton symport Tolfenamic Acid M5B, periplasmatic
   proton [periplasm] + Tolfenamic Acid M5B [periplasm] -> proton [cytosol] + Tolfenamic Acid M5B [cytosol]

1073. N-(2-Methyl-3-Chloro-5-Hydroxyphenyl)-Anthranilic Acid  diffusion extracellular to periplasm
   N-(2-Methyl-3-Chloro-5-Hydroxyphenyl)-Anthranilic Acid [extracellular space] <-> N-(2-Methyl-3-Chloro-5-Hydroxyphenyl)-Anthranilic Acid [periplasm]

1074. Glucuronate transport in via proton symport N-(2-Methyl-3-Chloro-5-Hydroxyphenyl)-Anthranilic Acid, periplasmatic
   proton [periplasm] + N-(2-Methyl-3-Chloro-5-Hydroxyphenyl)-Anthranilic Acid [periplasm] -> proton [cytosol] + N-(2-Methyl-3-Chloro-5-Hydroxyphenyl)-Anthranilic Acid [cytosol]

1075. beta-glucuronidase reaction product export N-(2-Methyl-3-Chloro-5-Hydroxyphenyl)-Anthranilic Acid, periplasmatic
   N-(2-Methyl-3-Chloro-5-Hydroxyphenyl)-Anthranilic Acid [cytosol] -> N-(2-Methyl-3-Chloro-5-Hydroxyphenyl)-Anthranilic Acid [periplasm]

1076. N-(2-Carboxy-3-Chlorophenyl)-Anthranilic Acid  diffusion extracellular to periplasm
   N-(2-Carboxy-3-Chlorophenyl)-Anthranilic Acid [extracellular space] <-> N-(2-Carboxy-3-Chlorophenyl)-Anthranilic Acid [periplasm]

1077. Glucuronate transport in via proton symport N-(2-Carboxy-3-Chlorophenyl)-Anthranilic Acid, periplasmatic
   proton [periplasm] + N-(2-Carboxy-3-Chlorophenyl)-Anthranilic Acid [periplasm] -> proton [cytosol] + N-(2-Carboxy-3-Chlorophenyl)-Anthranilic Acid [cytosol]

1078. N-(2-Methyl-3-Chloro-4-Metoxyphenyl)-Anthranilic Acid  diffusion extracellular to periplasm
   N-(2-Methyl-3-Chloro-4-Metoxyphenyl)-Anthranilic Acid [extracellular space] <-> N-(2-Methyl-3-Chloro-4-Metoxyphenyl)-Anthranilic Acid [periplasm]

1079. Glucuronate transport in via proton symport N-(2-Methyl-3-Chloro-4-Metoxyphenyl)-Anthranilic Acid, periplasmatic
   proton [periplasm] + N-(2-Methyl-3-Chloro-4-Metoxyphenyl)-Anthranilic Acid [periplasm] -> proton [cytosol] + N-(2-Methyl-3-Chloro-4-Metoxyphenyl)-Anthranilic Acid [cytosol]

1080. beta-glucuronidase reaction product export Tolfenamic Acid, periplasmatic
   Tolfenamic Acid [cytosol] -> Tolfenamic Acid [periplasm]

1081. Tolfenamic Acid diffusion extracellular to periplasm
   Tolfenamic Acid [extracellular space] <-> Tolfenamic Acid [periplasm]

1082. Telmisartan Glucuronide diffusion extracellular to periplasm
   Telmisartan Glucuronide [extracellular space] <-> Telmisartan Glucuronide [periplasm]

1083. Glucuronate transport in via proton symport Telmisartan Glucuronide, periplasmatic
   proton [periplasm] + Telmisartan Glucuronide [periplasm] -> proton [cytosol] + Telmisartan Glucuronide [cytosol]

1084. beta-glucuronidase reaction product export Telmisartan, periplasmatic
   Telmisartan [cytosol] -> Telmisartan [periplasm]

1085. Telmisartan diffusion extracellular to periplasm
   Telmisartan [extracellular space] <-> Telmisartan [periplasm]

1086. beta-glucuronidase reaction product export thiomethyl-conjugate-acetaminophen, periplasmatic
   thiomethyl-conjugate-acetaminophen [cytosol] -> thiomethyl-conjugate-acetaminophen [periplasm]

1087. thiomethyl-conjugate-acetaminophen diffusion extracellular to periplasm
   thiomethyl-conjugate-acetaminophen [extracellular space] <-> thiomethyl-conjugate-acetaminophen [periplasm]

1088. Trimethylamine N-oxide diffusion extracellular to periplasm
   Trimethylamine N-oxide [extracellular space] <-> Trimethylamine N-oxide [periplasm]

1089. trimethylamine diffusion extracellular to periplasm
   trimethylamine [extracellular space] <-> trimethylamine [periplasm]

1090. Tolcapone N-Acetyl Amino Glucuronide diffusion extracellular to periplasm
   Tolcapone N-Acetyl Amino Glucuronide [extracellular space] <-> Tolcapone N-Acetyl Amino Glucuronide [periplasm]

1091. Glucuronate transport in via proton symport Tolcapone N-Acetyl Amino Glucuronide, periplasmatic
   proton [periplasm] + Tolcapone N-Acetyl Amino Glucuronide [periplasm] -> proton [cytosol] + Tolcapone N-Acetyl Amino Glucuronide [cytosol]

1092. beta-glucuronidase reaction product export Tolcapone N-Acetyl Amino Metabolite, periplasmatic
   Tolcapone N-Acetyl Amino Metabolite [cytosol] -> Tolcapone N-Acetyl Amino Metabolite [periplasm]

1093. Tolcapone N-Acetyl Amino Metabolite diffusion extracellular to periplasm
   Tolcapone N-Acetyl Amino Metabolite [extracellular space] <-> Tolcapone N-Acetyl Amino Metabolite [periplasm]

1094. Tolcapone Amine Glucuronide diffusion extracellular to periplasm
   Tolcapone Amine Glucuronide [extracellular space] <-> Tolcapone Amine Glucuronide [periplasm]

1095. Glucuronate transport in via proton symport Tolcapone Amine Glucuronide, periplasmatic
   proton [periplasm] + Tolcapone Amine Glucuronide [periplasm] -> proton [cytosol] + Tolcapone Amine Glucuronide [cytosol]

1096. beta-glucuronidase reaction product export Tolcapone Amine Derivative, periplasmatic
   Tolcapone Amine Derivative [cytosol] -> Tolcapone Amine Derivative [periplasm]

1097. Tolcapone Amine Derivative diffusion extracellular to periplasm
   Tolcapone Amine Derivative [extracellular space] <-> Tolcapone Amine Derivative [periplasm]

1098. Tolcapone 3-Beta-D-Glucuronide diffusion extracellular to periplasm
   Tolcapone 3-Beta-D-Glucuronide [extracellular space] <-> Tolcapone 3-Beta-D-Glucuronide [periplasm]

1099. Glucuronate transport in via proton symport Tolcapone 3-Beta-D-Glucuronide, periplasmatic
   proton [periplasm] + Tolcapone 3-Beta-D-Glucuronide [periplasm] -> proton [cytosol] + Tolcapone 3-Beta-D-Glucuronide [cytosol]

1100. beta-glucuronidase reaction product export Tolcapone?Ñ?è, periplasmatic
   Tolcapone [cytosol] -> Tolcapone [periplasm]

1101. Tolcapone?Ñ?è diffusion extracellular to periplasm
   Tolcapone [extracellular space] <-> Tolcapone [periplasm]

1102. beta-glucuronidase reaction product export Tempol Hydroxylamine, periplasmatic
   Tempol Hydroxylamine [cytosol] -> Tempol Hydroxylamine [periplasm]

1103. Tempol Hydroxylamine diffusion extracellular to periplasm
   Tempol Hydroxylamine [extracellular space] <-> Tempol Hydroxylamine [periplasm]

1104. Tempol 1-O-Glucuronide And 4-O-Glucoside diffusion extracellular to periplasm
   Tempol 1-O-Glucuronide And 4-O-Glucoside [extracellular space] <-> Tempol 1-O-Glucuronide And 4-O-Glucoside [periplasm]

1105. Glucuronate transport in via proton symport Tempol 1-O-Glucuronide And 4-O-Glucoside, periplasmatic
   proton [periplasm] + Tempol 1-O-Glucuronide And 4-O-Glucoside [periplasm] -> proton [cytosol] + Tempol 1-O-Glucuronide And 4-O-Glucoside [cytosol]

1106. Tempol 4-O-Glucuronide diffusion extracellular to periplasm
   Tempol 4-O-Glucuronide [extracellular space] <-> Tempol 4-O-Glucuronide [periplasm]

1107. Glucuronate transport in via proton symport Tempol 4-O-Glucuronide, periplasmatic
   proton [periplasm] + Tempol 4-O-Glucuronide [periplasm] -> proton [cytosol] + Tempol 4-O-Glucuronide [cytosol]

1108. beta-glucuronidase reaction product export Tempol 4-O-Glucoside, periplasmatic
   Tempol 4-O-Glucoside [cytosol] -> Tempol 4-O-Glucoside [periplasm]

1109. Tempol 4-O-Glucoside diffusion extracellular to periplasm
   Tempol 4-O-Glucoside [extracellular space] <-> Tempol 4-O-Glucoside [periplasm]

1110. Trehalose diffusion extracellular to periplasm
   Trehalose [extracellular space] <-> Trehalose [periplasm]

1111. trehalose transport via PEP:Pyr PTS, periplasmatic, EC 2.7.1.69
   Phosphoenolpyruvate [cytosol] + Trehalose [periplasm] -> Pyruvate [cytosol] + alpha,alpha-Trehalose 6-phosphate [cytosol]

1112. L-tryptophan diffusion extracellular to periplasm
   L-tryptophan [extracellular space] <-> L-tryptophan [periplasm]

1113. L-tryptophan reversible transport via proton symport, periplasmatic
   proton [periplasm] + L-tryptophan [periplasm] <-> proton [cytosol] + L-tryptophan [cytosol]

1114. thiomethyl-sulphoxide-acetaminophen-glucuronide diffusion extracellular to periplasm
   thiomethyl-sulphoxide-acetaminophen-glucuronide [extracellular space] <-> thiomethyl-sulphoxide-acetaminophen-glucuronide [periplasm]

1115. Glucuronate transport in via proton symport thiomethyl-sulphoxide-acetaminophen-glucuronide, periplasmatic
   proton [periplasm] + thiomethyl-sulphoxide-acetaminophen-glucuronide [periplasm] -> proton [cytosol] + thiomethyl-sulphoxide-acetaminophen-glucuronide [cytosol]

1116. thiosulfate(2-) diffusion extracellular to periplasm
   thiosulfate(2-) [extracellular space] <-> thiosulfate(2-) [periplasm]

1117. thiosulfate transport via ABC system, periplasmatic, EC 3.6.3.25
   ATP [cytosol] + Water [cytosol] + thiosulfate(2-) [periplasm] -> ADP [cytosol] + proton [cytosol] + hydrogenphosphate [cytosol] + thiosulfate(2-) [cytosol]

1118. tetradecanoate (n-C14:0) diffusion extracellular to periplasm
   tetradecanoate (n-C14:0) [extracellular space] <-> tetradecanoate (n-C14:0) [periplasm]

1119. Tetradecanoate transport via proton symport, periplasmatic
   proton [periplasm] + tetradecanoate (n-C14:0) [periplasm] -> proton [cytosol] + tetradecanoate (n-C14:0) [cytosol]

1120. L-tyrosine diffusion extracellular to periplasm
   L-tyrosine [extracellular space] <-> L-tyrosine [periplasm]

1121. L-tyrosine reversible transport via proton symport, periplasmatic
   proton [periplasm] + L-tyrosine [periplasm] <-> proton [cytosol] + L-tyrosine [cytosol]

1122. uracil diffusion extracellular to periplasm
   uracil [extracellular space] <-> uracil [periplasm]

1123. uracil transport in via proton symport, periplasmatic
   proton [periplasm] + uracil [periplasm] -> proton [cytosol] + uracil [cytosol]

1124. Uridine diffusion extracellular to periplasm
   Uridine [extracellular space] <-> Uridine [periplasm]

1125. Uridine Transport in via Proton Symport Reversible, periplasmatic
   proton [periplasm] + Uridine [periplasm] <-> proton [cytosol] + Uridine [cytosol]

1126. L-valine diffusion extracellular to periplasm
   L-valine [extracellular space] <-> L-valine [periplasm]

1127. L-valine transport via ABC system, periplasmatic
   ATP [cytosol] + Water [cytosol] + L-valine [periplasm] -> ADP [cytosol] + proton [cytosol] + hydrogenphosphate [cytosol] + L-valine [cytosol]

1128. L-valine reversible transport via proton symport, periplasmatic
   proton [periplasm] + L-valine [periplasm] <-> proton [cytosol] + L-valine [cytosol]

1129. Xanthine diffusion extracellular to periplasm
   Xanthine [extracellular space] <-> Xanthine [periplasm]

1130. xanthine transport in via proton symport, periplasmatic
   proton [periplasm] + Xanthine [periplasm] -> proton [cytosol] + Xanthine [cytosol]

1131. xanthosine diffusion extracellular to periplasm
   xanthosine [extracellular space] <-> xanthosine [periplasm]

1132. Xanthosine transport via proton symport (periplasm), periplasmatic
   proton [periplasm] + xanthosine [periplasm] <-> proton [cytosol] + xanthosine [cytosol]

1133. aldehydo-D-xylose diffusion extracellular to periplasm
   aldehydo-D-xylose [extracellular space] <-> aldehydo-D-xylose [periplasm]

1134. D-xylose transport via ABC system, periplasmatic
   ATP [cytosol] + Water [cytosol] + aldehydo-D-xylose [periplasm] -> ADP [cytosol] + proton [cytosol] + hydrogenphosphate [cytosol] + aldehydo-D-xylose [cytosol]

1135. D-Xylose Reversible Transport, periplasmatic
   aldehydo-D-xylose [periplasm] <-> aldehydo-D-xylose [cytosol]

1136. Zinc diffusion extracellular to periplasm
   Zinc [extracellular space] <-> Zinc [periplasm]

1137. zinc transport via ABC system, periplasmatic, EC 3.6.3.5
   ATP [cytosol] + Water [cytosol] + Zinc [periplasm] -> ADP [cytosol] + proton [cytosol] + hydrogenphosphate [cytosol] + Zinc [cytosol]